One subsystem of Scybalousia_sp900543675_corn_gapFilled_adapted (ParkinsonLab/Chicken_microbiome), a genome-scale metabolic model of an organism or community that the file does not name: 26 reactions and 1 gene.
The model file names no subsystems; reactions are grouped by the subsystem or pathway that their identifiers have in BiGG, VMH, KEGG or MetaCyc, so a group may be only a fragment of its pathway.

- H+ + NADH + But-2-enoyl-[acyl-carrier protein] → NAD + Butyryl-ACP in the cytosol. Butyryl-[acyl-carrier protein]:malonyl-CoA C-acyltransferase(decarboxylating, oxoacyl- and enoyl-reducing) (EC 2.3.1.85, 2.3.1.86), encoded by k141_481_7961_8797.
- H+ + Butyryl-ACP + Malonyl-acyl-carrierprotein- → CO2 + 3-Oxohexanoyl-[acp] + ACP in the cytosol. butyryl-[acyl-carrier protein]:malonyl-[acyl-carrier-protein] C-acyltransferase (decarboxylating) (EC 2.3.1.85, 2.3.1.86), encoded by k141_481_7961_8797.
- NADP + D-3-Hydroxyhexanoyl-[acp] ⇌ H+ + NADPH + 3-Oxohexanoyl-[acp] in the cytosol. (3R)-3-Hydroxyhexanoyl-[acyl-carrier-protein]:NADP+ oxidoreductase (EC 2.3.1.85, 2.3.1.86), encoded by k141_481_7961_8797.
- H+ + NADH + (2E)-Dodecenoyl-[acp] → NAD + Dodecanoyl-ACP in the cytosol. Dodecanoyl-[acyl-carrier protein]:malonyl-CoA C-acyltransferase(decarboxylating, oxoacyl- and enoyl-reducing) (EC 2.3.1.85, 2.3.1.86), encoded by k141_481_7961_8797.
- H+ + Dodecanoyl-ACP + Malonyl-acyl-carrierprotein- → CO2 + 3-oxotetradecanoyl-acp + ACP in the cytosol. dodecanoyl-[acyl-carrier-protein]:malonyl-[acyl-carrier-protein] C-acyltransferase (decarboxylating) (EC 2.3.1.85, 2.3.1.86), encoded by k141_481_7961_8797.
- NADP + HMA ⇌ H+ + NADPH + 3-oxotetradecanoyl-acp in the cytosol. (3R)-3-Hydroxytetradecanoyl-[acyl-carrier-protein]:NADP+ oxidoreductase (EC 2.3.1.85, 2.3.1.86), encoded by k141_481_7961_8797.
- D-3-Hydroxyhexanoyl-[acp] ⇌ H2O + (2E)-Hexenoyl-[acp] in the cytosol. (3R)-3-Hydroxybutanoyl-[acyl-carrier-protein] hydro-lyase (EC 2.3.1.85, 2.3.1.86), encoded by k141_481_7961_8797.
- H+ + NADH + (2E)-Hexenoyl-[acp] → NAD + Hexanoyl-ACP in the cytosol. Hexanoyl-[acyl-carrier protein]:malonyl-CoA C-acyltransferase(decarboxylating, oxoacyl- and enoyl-reducing) (EC 2.3.1.85, 2.3.1.86), encoded by k141_481_7961_8797.
- H+ + Hexanoyl-ACP + Malonyl-acyl-carrierprotein- → CO2 + 3-oxooctanoyl-acp + ACP in the cytosol. hexanoyl-[acyl-carrier protein]:malonyl-[acyl-carrier-protein] C-acyltransferase (decarboxylating) (EC 2.3.1.85, 2.3.1.86), encoded by k141_481_7961_8797.
- NADP + (R)-3-Hydroxyoctanoyl-[acyl-carrier protein] ⇌ H+ + NADPH + 3-oxooctanoyl-acp in the cytosol. (3R)-3-Hydroxyoctanoyl-[acyl-carrier-protein]:NADP+ oxidoreductase (EC 2.3.1.85, 2.3.1.86), encoded by k141_481_7961_8797.
- R-3-hydroxypalmitoyl-acyl-carrierprotein- ⇌ H2O + (2E)-Hexadecenoyl-[acp] in the cytosol. (3R)-3-Hydroxypalmitoyl-[acyl-carrier-protein] hydro-lyase (EC 2.3.1.85, 2.3.1.86), encoded by k141_481_7961_8797.
- H+ + NADH + (2E)-Hexadecenoyl-[acp] → NAD + hexadecanoyl-acp in the cytosol. Hexadecanoyl-[acyl-carrier protein]:malonyl-CoA C-acyltransferase(decarboxylating, oxoacyl- and enoyl-reducing) (EC 2.3.1.85, 2.3.1.86), encoded by k141_481_7961_8797.
- (R)-3-Hydroxyoctanoyl-[acyl-carrier protein] → H2O + (2E)-Octenoyl-[acp] in the cytosol. (3R)-3-Hydroxybutanoyl-[acyl-carrier-protein] hydro-lyase (EC 2.3.1.85, 2.3.1.86), encoded by k141_481_7961_8797.
- H+ + NADH + (2E)-Octenoyl-[acp] → NAD + Octanoyl-ACP in the cytosol. Octanoyl-[acyl-carrier protein]:malonyl-CoA C-acyltransferase(decarboxylating, oxoacyl- and enoyl-reducing) (EC 2.3.1.85, 2.3.1.86), encoded by k141_481_7961_8797.
- H+ + Octanoyl-ACP + Malonyl-acyl-carrierprotein- → CO2 + 3-oxodecanoyl-acp + ACP in the cytosol. Octanoyl-[acyl-carrier protein]:malonyl-[acyl-carrier-protein] C-acyltransferase (decarboxylating) (EC 2.3.1.85, 2.3.1.86), encoded by k141_481_7961_8797.
- H+ + NADPH + 3-oxodecanoyl-acp → NADP + (R)-3-Hydroxydecanoyl-[acyl-carrier protein] in the cytosol. (3R)-3-Hydroxydecanoyl-[acyl-carrier-protein]:NADP+ oxidoreductase (EC 2.3.1.85, 2.3.1.86), encoded by k141_481_7961_8797.
- (R)-3-Hydroxydecanoyl-[acyl-carrier protein] ⇌ H2O + (2E)-Decenoyl-[acp] in the cytosol. (3R)-3-Hydroxybutanoyl-[acyl-carrier-protein] hydro-lyase (EC 2.3.1.85, 2.3.1.86), encoded by k141_481_7961_8797.
- H+ + NADH + (2E)-Decenoyl-[acp] → NAD + Decanoyl-ACP in the cytosol. Decanoyl-[acyl-carrier protein]:malonyl-CoA C-acyltransferase(decarboxylating, oxoacyl- and enoyl-reducing) (EC 2.3.1.85, 2.3.1.86), encoded by k141_481_7961_8797.
- H+ + Decanoyl-ACP + Malonyl-acyl-carrierprotein- → CO2 + 3-oxododecanoyl-acp + ACP in the cytosol. Decanoyl-[acyl-carrier protein]:malonyl-[acyl-carrier-protein] C-acyltransferase (decarboxylating) (EC 2.3.1.85, 2.3.1.86), encoded by k141_481_7961_8797.
- NADP + D-3-Hydroxydodecanoyl-[acp] ⇌ H+ + NADPH + 3-oxododecanoyl-acp in the cytosol. (3R)-3-Hydroxydodecanoyl-[acyl-carrier-protein]:NADP+ oxidoreductase (EC 2.3.1.85, 2.3.1.86), encoded by k141_481_7961_8797.
- HMA ⇌ H2O + (2E)-Tetradecenoyl-[acp] in the cytosol. (3R)-3-Hydroxypalmitoyl-[acyl-carrier-protein] hydro-lyase (EC 2.3.1.85, 2.3.1.86), encoded by k141_481_7961_8797.
- H+ + NADH + (2E)-Tetradecenoyl-[acp] → NAD + Myristoyl-ACP in the cytosol. Tetradecanoyl-[acyl-carrier protein]:malonyl-CoA C-acyltransferase(decarboxylating, oxoacyl- and enoyl-reducing) (EC 2.3.1.85, 2.3.1.86), encoded by k141_481_7961_8797.
- H+ + Myristoyl-ACP + Malonyl-acyl-carrierprotein- → CO2 + 3-oxohexadecanoyl-acp + ACP in the cytosol. Tetradecanoyl-[acyl-carrier protein]:malonyl-[acyl-carrier-protein] C-acyltransferase (decarboxylating) (EC 2.3.1.85, 2.3.1.86), encoded by k141_481_7961_8797.
- NADP + R-3-hydroxypalmitoyl-acyl-carrierprotein- ⇌ H+ + NADPH + 3-oxohexadecanoyl-acp in the cytosol. (3R)-3-Hydroxypalmitoyl-[acyl-carrier-protein]:NADP+ oxidoreductase (EC 2.3.1.85, 2.3.1.86), encoded by k141_481_7961_8797.
- NADP + (R)-3-Hydroxybutanoyl-[acyl-carrier protein] ⇌ H+ + NADPH + Acetoacetyl-ACP in the cytosol. (3R)-3-Hydroxybutanoyl-[acyl-carrier protein]:NADP+ oxidoreductase (EC 2.3.1.85, 2.3.1.86), encoded by k141_481_7961_8797.
- H+ + Malonyl-acyl-carrierprotein- + Acetyl-ACP → CO2 + Acetoacetyl-ACP + ACP in the cytosol. Acyl-[acyl-carrier-protein]:malonyl-[acyl-carrier-protein] C-acyltransferase (decarboxylating) (EC 2.3.1.85, 2.3.1.86), encoded by k141_481_7961_8797.

Subsystem: (5Z)-dodecenoate biosynthesis II